A KEGG organism pathway
Organism: Pragia fontium (Prokaryotes > Bacteria > Enterobacteria > Pragia)
The steps and any description are KEGG's general ones. This genome's genes are matched to them by orthology.

## Reaction sequence 1
1) Pyruvate => (S)-2-Acetolactate. (S)-2-Acetolactate + CO2 <=> 2 Pyruvate (R00226, EC 2.2.1.6). Catalysed by acetolactate synthase I/II/III large subunit: QQ39_00810, QQ39_04420, QQ39_09850, QQ39_17810; acetolactate synthase I/III small subunit: ilvH (QQ39_04425), QQ39_09855; acetolactate synthase II small subunit: ilvM (QQ39_17805).
2) (S)-2-Acetolactate <=> 3-Hydroxy-3-methyl-2-oxobutanoic acid (R05071, EC 1.1.1.86). Catalysed by ketol-acid reductoisomerase: QQ39_17775.
3) 3-Hydroxy-3-methyl-2-oxobutanoic acid => (R)-2,3-Dihydroxy-3-methylbutanoate. (R)-2,3-Dihydroxy-3-methylbutanoate + NADP+ <=> 3-Hydroxy-3-methyl-2-oxobutanoic acid + NADPH + H+ (R04440, EC 1.1.1.86). Catalysed by ketol-acid reductoisomerase: QQ39_17775.
- Alternative to steps 2-3: (S)-2-Acetolactate => (R)-2,3-Dihydroxy-3-methylbutanoate. (R)-2,3-Dihydroxy-3-methylbutanoate + NADP+ <=> (S)-2-Acetolactate + NADPH + H+ (R04439, EC 1.1.1.86). Catalysed by ketol-acid reductoisomerase: QQ39_17775.
4) (R)-2,3-Dihydroxy-3-methylbutanoate => 3-Methyl-2-oxobutanoic acid. (R)-2,3-Dihydroxy-3-methylbutanoate <=> 3-Methyl-2-oxobutanoic acid + H2O (R04441, EC 4.2.1.9). Catalysed by dihydroxy-acid dehydratase: QQ39_17795.
5) 3-Methyl-2-oxobutanoic acid <=> L-Valine. L-Valine + 2-Oxoglutarate <=> 3-Methyl-2-oxobutanoic acid + L-Glutamate (R01214, EC 2.6.1.42). Catalysed by branched-chain amino acid aminotransferase: QQ39_17800.
6) New starting compound: 2-Oxobutanoate => (S)-2-Aceto-2-hydroxybutanoate. Pyruvate + 2-Oxobutanoate <=> (S)-2-Aceto-2-hydroxybutanoate + CO2 (R08648, EC 2.2.1.6). Catalysed by acetolactate synthase I/II/III large subunit: QQ39_00810, QQ39_04420, QQ39_09850, QQ39_17810; acetolactate synthase I/III small subunit: ilvH, QQ39_09855; acetolactate synthase II small subunit: ilvM.
7) (S)-2-Aceto-2-hydroxybutanoate <=> (R)-3-Hydroxy-3-methyl-2-oxopentanoate (R05069, EC 1.1.1.86). Catalysed by ketol-acid reductoisomerase: QQ39_17775.
8) (R)-3-Hydroxy-3-methyl-2-oxopentanoate => (R)-2,3-Dihydroxy-3-methylpentanoate. (R)-2,3-Dihydroxy-3-methylpentanoate + NADP+ <=> (R)-3-Hydroxy-3-methyl-2-oxopentanoate + NADPH + H+ (R05068, EC 1.1.1.86). Catalysed by ketol-acid reductoisomerase: QQ39_17775.
9) (R)-2,3-Dihydroxy-3-methylpentanoate => (S)-3-Methyl-2-oxopentanoic acid. (R)-2,3-Dihydroxy-3-methylpentanoate <=> (S)-3-Methyl-2-oxopentanoic acid + H2O (R05070, EC 4.2.1.9). Catalysed by dihydroxy-acid dehydratase: QQ39_17795.
10) (S)-3-Methyl-2-oxopentanoic acid <=> L-Isoleucine. L-Isoleucine + 2-Oxoglutarate <=> (S)-3-Methyl-2-oxopentanoic acid + L-Glutamate (R02199, EC 2.6.1.42). Catalysed by branched-chain amino acid aminotransferase: QQ39_17800.

## Reaction sequence 2
1) Oxaloacetate + Acetyl-CoA => Citrate. Citrate + CoA <=> Acetyl-CoA + H2O + Oxaloacetate (R00351, EC 2.3.3.1). Catalysed by citrate synthase: gltA (QQ39_07320).
2) Citrate => Isocitrate. Citrate <=> cis-Aconitate + H2O (R01325, EC 4.2.1.3). Catalysed by aconitate hydratase: QQ39_14540; aconitate hydratase 2 / 2-methylisocitrate dehydratase: QQ39_04625. Then: Isocitrate <=> cis-Aconitate + H2O (R01900, EC 4.2.1.3). Catalysed by aconitate hydratase: QQ39_14540; aconitate hydratase 2 / 2-methylisocitrate dehydratase: QQ39_04625. Alternatively: Citrate <=> Isocitrate (R01324, EC 4.2.1.3). Catalysed by aconitate hydratase: QQ39_14540; aconitate hydratase 2 / 2-methylisocitrate dehydratase: QQ39_04625.
3) Isocitrate => 2-Oxoglutarate. Isocitrate + NADP+ <=> Oxalosuccinate + NADPH + H+ (R01899, EC 1.1.1.42). Catalysed by isocitrate dehydrogenase: QQ39_07940. Then: Oxalosuccinate <=> 2-Oxoglutarate + CO2 (R00268, EC 1.1.1.42). Catalysed by isocitrate dehydrogenase: QQ39_07940. Alternatively: Isocitrate + NADP+ <=> 2-Oxoglutarate + CO2 + NADPH + H+ (R00267, EC 1.1.1.42). Catalysed by isocitrate dehydrogenase: QQ39_07940.

## Reaction sequence 3
1) L-Glutamate => N-Acetyl-L-glutamate. Acetyl-CoA + L-Glutamate <=> CoA + N-Acetyl-L-glutamate (R00259, EC 2.3.1.1). Catalysed by amino-acid N-acetyltransferase: QQ39_14195.
2) N-Acetyl-L-glutamate => N-Acetyl-L-glutamate 5-phosphate. ATP + N-Acetyl-L-glutamate <=> ADP + N-Acetyl-L-glutamate 5-phosphate (R02649, EC 2.7.2.8). Catalysed by acetylglutamate kinase: QQ39_16725.
3) N-Acetyl-L-glutamate 5-phosphate => N-Acetyl-L-glutamate 5-semialdehyde. N-Acetyl-L-glutamate 5-semialdehyde + Orthophosphate + NADP+ <=> N-Acetyl-L-glutamate 5-phosphate + NADPH + H+ (R03443, EC 1.2.1.38). Catalysed by N-acetyl-gamma-glutamyl-phosphate reductase: QQ39_16730.
4) N-Acetyl-L-glutamate 5-semialdehyde => N-Acetylornithine. N-Acetylornithine + 2-Oxoglutarate <=> N-Acetyl-L-glutamate 5-semialdehyde + L-Glutamate (R02283, EC 2.6.1.11). Catalysed by acetylornithine/N-succinyldiaminopimelate aminotransferase: argD (QQ39_01495).
5) N-Acetylornithine => L-Ornithine. N-Acetylornithine + H2O <=> Acetate + L-Ornithine (R00669, EC 3.5.1.16). Catalysed by acetylornithine deacetylase: QQ39_16735.

## Reaction sequence 4
1) 3-Methyl-2-oxobutanoic acid + Acetyl-CoA => alpha-Isopropylmalate. alpha-Isopropylmalate + CoA <=> Acetyl-CoA + 3-Methyl-2-oxobutanoic acid + H2O (R01213, EC 2.3.3.13). Catalysed by 2-isopropylmalate synthase: QQ39_04405.
2) alpha-Isopropylmalate => (2R,3S)-3-Isopropylmalate. alpha-Isopropylmalate <=> 2-Isopropylmaleate + H2O (R03968, EC 4.2.1.33). Catalysed by 3-isopropylmalate/(R)-2-methylmalate dehydratase large subunit: QQ39_04395; 3-isopropylmalate/(R)-2-methylmalate dehydratase small subunit: leuD (QQ39_04390). Then: (2R,3S)-3-Isopropylmalate <=> 2-Isopropylmaleate + H2O (R04001, EC 4.2.1.33). Catalysed by 3-isopropylmalate/(R)-2-methylmalate dehydratase large subunit: QQ39_04395; 3-isopropylmalate/(R)-2-methylmalate dehydratase small subunit: leuD.
3) (2R,3S)-3-Isopropylmalate => 4-Methyl-2-oxopentanoate. (2R,3S)-3-Isopropylmalate + NAD+ <=> (2S)-2-Isopropyl-3-oxosuccinate + NADH + H+ (R04426, EC 1.1.1.85). Catalysed by 3-isopropylmalate dehydrogenase: QQ39_04400. Then: 4-Methyl-2-oxopentanoate + CO2 <=> (2S)-2-Isopropyl-3-oxosuccinate (R01652). Non-enzymatic.

## Reaction sequence 5
1) Pyruvate + Thiamin diphosphate => 2-(alpha-Hydroxyethyl)thiamine diphosphate. Pyruvate + Thiamin diphosphate <=> 2-(alpha-Hydroxyethyl)thiamine diphosphate + CO2 (R00014, EC 1.2.4.1, 2.2.1.6). Catalysed by pyruvate dehydrogenase E1 component: aceE (QQ39_04590); acetolactate synthase I/II/III large subunit: QQ39_00810, QQ39_04420, QQ39_09850, QQ39_17810; acetolactate synthase I/III small subunit: ilvH, QQ39_09855; acetolactate synthase II small subunit: ilvM.
2) 2-(alpha-Hydroxyethyl)thiamine diphosphate + Enzyme N6-(lipoyl)lysine <=> [Dihydrolipoyllysine-residue acetyltransferase] S-acetyldihydrolipoyllysine + Thiamin diphosphate (R03270, EC 1.2.4.1). Catalysed by pyruvate dehydrogenase E1 component: aceE.
3) [Dihydrolipoyllysine-residue acetyltransferase] S-acetyldihydrolipoyllysine => Acetyl-CoA + Enzyme N6-(dihydrolipoyl)lysine. Acetyl-CoA + Enzyme N6-(dihydrolipoyl)lysine <=> CoA + [Dihydrolipoyllysine-residue acetyltransferase] S-acetyldihydrolipoyllysine (R02569, EC 2.3.1.12). Catalysed by pyruvate dehydrogenase E2 component (dihydrolipoyllysine-residue acetyltransferase): aceF (QQ39_04595).
- Alternative to steps 1-3: Pyruvate => Acetyl-CoA. Pyruvate + CoA + NAD+ <=> Acetyl-CoA + CO2 + NADH + H+ (R00209, EC 1.2.1.104). Catalysed by pyruvate dehydrogenase E1 component: aceE; dihydrolipoyl dehydrogenase: QQ39_04600, QQ39_16700; pyruvate dehydrogenase E2 component (dihydrolipoyllysine-residue acetyltransferase): aceF. Alternatively: 2 Reduced ferredoxin + Acetyl-CoA + CO2 + 2 H+ <=> 2 Oxidized ferredoxin + Pyruvate + CoA (R01196, EC 1.2.7.1). Catalysed by pyruvate-ferredoxin/flavodoxin oxidoreductase: QQ39_08560. Alternatively: Pyruvate + CoA + Oxidized flavodoxin <=> Acetyl-CoA + CO2 + Reduced flavodoxin (R10866, EC 1.2.8.1). Catalysed by pyruvate-ferredoxin/flavodoxin oxidoreductase: QQ39_08560.
4) Enzyme N6-(dihydrolipoyl)lysine => Enzyme N6-(lipoyl)lysine. Enzyme N6-(dihydrolipoyl)lysine + NAD+ <=> Enzyme N6-(lipoyl)lysine + NADH + H+ (R07618, EC 1.8.1.4). Catalysed by dihydrolipoyl dehydrogenase: QQ39_04600, QQ39_16700.

## Reaction sequence 6 (genes listed for only part of it)
1) Pyruvate => (R)-2-Methylmalate. Reaction R07399. No gene is listed for this step.
2) (R)-2-Methylmalate => 2-Methylmaleate. (R)-2-Methylmalate <=> 2-Methylmaleate + H2O (R03896, EC 4.2.1.35). Catalysed by 3-isopropylmalate/(R)-2-methylmalate dehydratase large subunit: QQ39_04395; 3-isopropylmalate/(R)-2-methylmalate dehydratase small subunit: leuD.
3) 2-Methylmaleate => D-erythro-3-Methylmalate. 2-Methylmaleate + H2O <=> D-erythro-3-Methylmalate (R03898, EC 4.2.1.35). Catalysed by 3-isopropylmalate/(R)-2-methylmalate dehydratase large subunit: QQ39_04395; 3-isopropylmalate/(R)-2-methylmalate dehydratase small subunit: leuD.
4) D-erythro-3-Methylmalate => 2-Oxobutanoate. 2-Oxobutanoate + CO2 + NADH + H+ <=> D-erythro-3-Methylmalate + NAD+ (R00994, EC 1.1.1.85). Catalysed by 3-isopropylmalate dehydrogenase: QQ39_04400.

## Further reactions
- L-Aspartate => 4-Phospho-L-aspartate. ATP + L-Aspartate <=> ADP + 4-Phospho-L-aspartate (R00480, EC 2.7.2.4). Catalysed by aspartate kinase: QQ39_15765.
- 4-Phospho-L-aspartate => L-Aspartate 4-semialdehyde. L-Aspartate 4-semialdehyde + Orthophosphate + NADP+ <=> 4-Phospho-L-aspartate + NADPH + H+ (R02291, EC 1.2.1.11). Catalysed by aspartate-semialdehyde dehydrogenase: QQ39_01115.
- 2-Oxoglutarate <=> L-Glutamate. L-Alanine + 2-Oxoglutarate <=> Pyruvate + L-Glutamate (R00258, EC 2.6.1.2). Catalysed by alanine-synthesizing transaminase: QQ39_12130.
- Links 2-Oxoglutarate + L-Phenylalanine and L-Glutamate + Phenylpyruvate. L-Phenylalanine + 2-Oxoglutarate <=> Phenylpyruvate + L-Glutamate (R00694, EC 2.6.1.1). Catalysed by aspartate aminotransferase: QQ39_11335.
- Links 2-Oxoglutarate + L-Tyrosine and L-Glutamate + 3-(4-Hydroxyphenyl)pyruvate. L-Tyrosine + 2-Oxoglutarate <=> 3-(4-Hydroxyphenyl)pyruvate + L-Glutamate (R00734, EC 2.6.1.1). Catalysed by aspartate aminotransferase: QQ39_11335.
- 2-Oxoglutarate => Succinyl-CoA. 2-Oxoglutarate + CoA + NAD+ <=> Succinyl-CoA + CO2 + NADH + H+ (R08549, EC 1.2.1.105). Catalysed by 2-oxoglutarate dehydrogenase E1 component: QQ39_07325; dihydrolipoyl dehydrogenase: QQ39_04600, QQ39_16700; 2-oxoglutarate dehydrogenase E2 component (dihydrolipoamide succinyltransferase): QQ39_07330.
- 2-Oxoadipate => Glutaryl-CoA. 2-Oxoadipate + CoA + NAD+ <=> Glutaryl-CoA + CO2 + NADH + H+ (R01933, EC 1.2.1.-). Catalysed by dihydrolipoyl dehydrogenase: QQ39_04600, QQ39_16700; 2-oxoglutarate dehydrogenase E2 component (dihydrolipoamide succinyltransferase): QQ39_07330.
- 3-Methyl-2-oxobutanoic acid => 2-Methylpropanoyl-CoA. 3-Methyl-2-oxobutanoic acid + CoA + NAD+ <=> 2-Methylpropanoyl-CoA + CO2 + NADH + H+ (R01210, EC 1.2.1.25). Catalysed by dihydrolipoyl dehydrogenase: QQ39_04600, QQ39_16700.
- 2-Oxobutanoate <=> (S)-2-Aminobutanoate. (S)-2-Aminobutanoate + 2-Oxoglutarate <=> 2-Oxobutanoate + L-Glutamate (R10991, EC 2.6.1.42). Catalysed by branched-chain amino acid aminotransferase: QQ39_17800.
- (S)-3-Methyl-2-oxopentanoic acid => (S)-2-Methylbutanoyl-CoA. (S)-3-Methyl-2-oxopentanoic acid + CoA + NAD+ <=> (S)-2-Methylbutanoyl-CoA + CO2 + NADH + H+ (R03171, EC 1.2.1.25). Catalysed by dihydrolipoyl dehydrogenase: QQ39_04600, QQ39_16700.
- Oxaloacetate <=> L-Aspartate. L-Aspartate + 2-Oxoglutarate <=> Oxaloacetate + L-Glutamate (R00355, EC 2.6.1.1). Catalysed by aspartate aminotransferase: QQ39_11335.
- alpha-Isopropylmalate => (2R,3S)-3-Isopropylmalate. (2R,3S)-3-Isopropylmalate <=> alpha-Isopropylmalate (R10170, EC 4.2.1.33). Catalysed by 3-isopropylmalate/(R)-2-methylmalate dehydratase large subunit: QQ39_04395; 3-isopropylmalate/(R)-2-methylmalate dehydratase small subunit: leuD.
- (2R,3S)-3-Isopropylmalate => 4-Methyl-2-oxopentanoate. (2R,3S)-3-Isopropylmalate + NAD+ <=> 4-Methyl-2-oxopentanoate + CO2 + NADH + H+ (R10052, EC 1.1.1.85). Catalysed by 3-isopropylmalate dehydrogenase: QQ39_04400.
- 4-Methyl-2-oxopentanoate <=> L-Leucine. L-Leucine + 2-Oxoglutarate <=> 4-Methyl-2-oxopentanoate + L-Glutamate (R01090, EC 2.6.1.42). Catalysed by branched-chain amino acid aminotransferase: QQ39_17800.
- 4-Methyl-2-oxopentanoate => 3-Methylbutanoyl-CoA. 4-Methyl-2-oxopentanoate + CoA + NAD+ <=> 3-Methylbutanoyl-CoA + CO2 + NADH + H+ (R01651, EC 1.2.1.25). Catalysed by dihydrolipoyl dehydrogenase: QQ39_04600, QQ39_16700.
- 2-(2'-Methylthio)ethylmalic acid <=> 3-(2'-Methylthio)ethylmalic acid (R08620, EC 4.2.1.170). Catalysed by 3-isopropylmalate/(R)-2-methylmalate dehydratase large subunit: QQ39_04395.
- Links 2-Oxo-5-methylthiopentanoic acid and Homomethionine. 2-Oxo-5-methylthiopentanoic acid + L-Amino acid <=> Homomethionine + 2-Oxo acid (R08622, EC 2.6.1.-). Catalysed by branched-chain amino acid aminotransferase: QQ39_17800.
- 2-(3'-Methylthio)propylmalic acid <=> 3-(3'-Methylthio)propylmalic acid (R08624, EC 4.2.1.170). Catalysed by 3-isopropylmalate/(R)-2-methylmalate dehydratase large subunit: QQ39_04395.
- Links 2-Oxo-6-methylthiohexanoic acid and Dihomomethionine. 2-Oxo-6-methylthiohexanoic acid + L-Amino acid <=> Dihomomethionine + 2-Oxo acid (R08626, EC 2.6.1.-). Catalysed by branched-chain amino acid aminotransferase: QQ39_17800.
- 2-(4'-Methylthio)butylmalic acid <=> 3-(4'-Methylthio)butylmalic acid (R08628, EC 4.2.1.170). Catalysed by 3-isopropylmalate/(R)-2-methylmalate dehydratase large subunit: QQ39_04395.
- 2-(5'-Methylthio)pentylmalic acid <=> 3-(5'-Methylthio)pentylmalic acid (R08634, EC 4.2.1.170). Catalysed by 3-isopropylmalate/(R)-2-methylmalate dehydratase large subunit: QQ39_04395.
- 2-(6'-Methylthio)hexylmalic acid <=> 3-(6'-Methylthio)hexylmalic acid (R08641, EC 4.2.1.170). Catalysed by 3-isopropylmalate/(R)-2-methylmalate dehydratase large subunit: QQ39_04395.
- 2-(7'-Methylthio)heptylmalic acid <=> 3-(7'-Methylthio)heptylmalic acid (R08645, EC 4.2.1.170). Catalysed by 3-isopropylmalate/(R)-2-methylmalate dehydratase large subunit: QQ39_04395.

The pathway described above: 2-Oxocarboxylic acid metabolism - Pragia fontium
KEGG pathway pfq01210
Class: Pathway map

2-Oxocarboxylic acids, also called 2-oxo acids and alpha-keto acids, are the most elementary set of metabolites that includes pyruvate (2-oxopropanoate), 2-oxobutanoate, oxaloacetate (2-oxosuccinate) and 2-oxoglutarate. This diagram illustrates the architecture of chain extension and modification reaction modules for 2-oxocarboxylic acids. The chain extension module RM001 is a tricarboxylic pathway where acetyl-CoA derived carbon is used to extend the chain length by one. The chain modification modules RM002 (including RM032) and RM033, together with a reductive amination step (RC00006 or RC00036), generate basic and branched-chain amino acids, respectively. The modification module RM030 is used in the biosynthesis of glucosinolates, a class of plant secondary metabolites, for conversion to oxime followed by addition of thio-glucose moiety. Furthermore, the chain extension from 2-oxoadipate to 2-oxosuberate is followed by coenzyme B biosynthesis in methonogenic archaea.

## Modules complete in this genome
- Valine/isoleucine biosynthesis, pyruvate => valine / 2-oxobutanoate => isoleucine (M00019)
- Ornithine biosynthesis, glutamate => ornithine (M00028)
- Citrate cycle, first carbon oxidation, oxaloacetate => 2-oxoglutarate (M00010)
- Citrate cycle, second carbon oxidation, 2-oxoglutarate => oxaloacetate (M00011)
- Leucine biosynthesis, 2-oxoisovalerate => 2-oxoisocaproate (M00432)
- Pyruvate oxidation, pyruvate => acetyl-CoA (M00307)
